Lipopolysaccharide biosynthesis - Lawsonia intracellularis PHE/MN1-00
KEGG pathway lip00540
Organism: Lawsonia intracellularis PHE/MN1-00 (Prokaryotes > Bacteria > Thermodesulfobacteriota > Lawsonia)
Derived from the reference map by orthology, which does not show that the pathway is active here.
Class: Metabolism > Glycan biosynthesis and metabolism

Lipopolysaccharide (LPS) is the major component of the outer membrane of Gram-negative bacteria consisting of three domains: a hydrophobic anchor called lipid A, a non-repeating core oligosaccharide (OS) and a repetitive glycan polymer called O-antigen or O-polysaccharide (O-PS). The enzymes for the biosynthesis of lipid A are well conserved among Gram-negative bacterial species. The core OS connecting lipid A with O-antigen is divided into inner and outer parts. Five core types, K-12 and R1-R4, are identified in Escherichia coli, with the common inner part composed of Kdo (ketodeoxyoctulosonic acid) and Hep (heptose) residues and the outer part made of various sugar residues. O-antigen is the most variable part used for serotyping of pathogenic Escherichia coli, where about 170 types are known. All three domains are involved in toxicity, pathogenicity, antimicrobial resistance and other activities.

KDO2-lipid A biosynthesis, Raetz pathway, LpxL-LpxM type (module M00060, partly present):
(1) UDP-N-acetyl-alpha-D-glucosamine => UDP-3-O-(3-hydroxytetradecanoyl)-N-acetylglucosamine. (3R)-3-Hydroxytetradecanoyl-[acyl-carrier protein] + UDP-N-acetyl-alpha-D-glucosamine <=> Acyl-carrier protein + UDP-3-O-(3-hydroxytetradecanoyl)-N-acetylglucosamine (R04567, EC 2.3.1.129). Catalysed by UDP-N-acetylglucosamine acyltransferase: lpxA (LI1019).
(2) UDP-3-O-(3-hydroxytetradecanoyl)-N-acetylglucosamine => UDP-3-O-(3-hydroxytetradecanoyl)-D-glucosamine. UDP-3-O-(3-hydroxytetradecanoyl)-N-acetylglucosamine + H2O <=> UDP-3-O-(3-hydroxytetradecanoyl)-D-glucosamine + Acetate (R04587, EC 3.5.1.108). Catalysed by UDP-3-O-[3-hydroxymyristoyl] N-acetylglucosamine deacetylase: lpxC (LI0627).
(3) UDP-3-O-(3-hydroxytetradecanoyl)-D-glucosamine => UDP-2,3-bis(3-hydroxytetradecanoyl)glucosamine. UDP-3-O-(3-hydroxytetradecanoyl)-D-glucosamine + (3R)-3-Hydroxytetradecanoyl-[acyl-carrier protein] <=> UDP-2,3-bis(3-hydroxytetradecanoyl)glucosamine + Acyl-carrier protein (R04550, EC 2.3.1.191). Catalysed by UDP-3-O-[3-hydroxymyristoyl] glucosamine N-acyltransferase: lpxD (LI1021).
(4) UDP-2,3-bis(3-hydroxytetradecanoyl)glucosamine => Lipid X. UDP-2,3-bis(3-hydroxytetradecanoyl)glucosamine + H2O <=> UMP + Lipid X (R04549, EC 3.6.1.54). Catalysed by UDP-2,3-diacylglucosamine hydrolase: LI1118.
(5) UDP-2,3-bis(3-hydroxytetradecanoyl)glucosamine + Lipid X => Lipid A disaccharide. UDP-2,3-bis(3-hydroxytetradecanoyl)glucosamine + Lipid X <=> UDP + Lipid A disaccharide (R04606, EC 2.4.1.182). Catalysed by lipid-A-disaccharide synthase: lpxB (LI1055).
(6) Lipid A disaccharide => 2,3,2'3'-Tetrakis(3-hydroxytetradecanoyl)-D-glucosaminyl-1,6-beta-D-glucosamine 1,4'-bisphosphate. ATP + Lipid A disaccharide <=> ADP + 2,3,2'3'-Tetrakis(3-hydroxytetradecanoyl)-D-glucosaminyl-1,6-beta-D-glucosamine 1,4'-bisphosphate (R04657, EC 2.7.1.130). Catalysed by tetraacyldisaccharide 4'-kinase: lpxK (LI0595).
(7) 2,3,2'3'-Tetrakis(3-hydroxytetradecanoyl)-D-glucosaminyl-1,6-beta-D-glucosamine 1,4'-bisphosphate => 3-Deoxy-D-manno-octulosonyl-lipid IV(A). 2,3,2'3'-Tetrakis(3-hydroxytetradecanoyl)-D-glucosaminyl-1,6-beta-D-glucosamine 1,4'-bisphosphate + CMP-3-deoxy-D-manno-octulosonate <=> 3-Deoxy-D-manno-octulosonyl-lipid IV(A) + CMP (R04658, EC 2.4.99.12). Catalysed by 3-deoxy-D-manno-octulosonic-acid transferase: kdtA (LI0681).
(8) 3-Deoxy-D-manno-octulosonyl-lipid IV(A) => KDO2-lipid IVA. 3-Deoxy-D-manno-octulosonyl-lipid IV(A) + CMP-3-deoxy-D-manno-octulosonate <=> KDO2-lipid IVA + CMP (R05074, EC 2.4.99.13). Catalysed by 3-deoxy-D-manno-octulosonic-acid transferase: kdtA.
(9) KDO2-lipid IVA => Lauroyl-KDO2-lipid IV(A). Dodecanoyl-[acyl-carrier protein] + KDO2-lipid IVA <=> Lauroyl-KDO2-lipid IV(A) + Acyl-carrier protein (R05146, EC 2.3.1.241). Catalysed by Kdo2-lipid IVA lauroyltransferase/acyltransferase: htrB (LI0871).
(10) Lauroyl-KDO2-lipid IV(A) => KDO2-lipid A. Reaction R05075. No gene is listed for this step.

Further reactions:
D-Arabinose 5-phosphate => 3-Deoxy-D-manno-octulosonate 8-phosphate. 3-Deoxy-D-manno-octulosonate 8-phosphate + Orthophosphate <=> Phosphoenolpyruvate + D-Arabinose 5-phosphate + H2O (R03254, EC 2.5.1.55). Catalysed by 2-dehydro-3-deoxyphosphooctonate aldolase (KDO 8-P synthase): kdsA (LI0452).
3-Deoxy-D-manno-octulosonate 8-phosphate => 3-Deoxy-D-manno-octulosonate. 3-Deoxy-D-manno-octulosonate 8-phosphate + H2O <=> 3-Deoxy-D-manno-octulosonate + Orthophosphate (R03350, EC 3.1.3.45). Catalysed by 3-deoxy-D-manno-octulosonate 8-phosphate phosphatase (KDO 8-P phosphatase): LI0453.
3-Deoxy-D-manno-octulosonate => CMP-3-deoxy-D-manno-octulosonate. CTP + 3-Deoxy-D-manno-octulosonate <=> Diphosphate + CMP-3-deoxy-D-manno-octulosonate (R03351, EC 2.7.7.38). Catalysed by 3-deoxy-manno-octulosonate cytidylyltransferase (CMP-KDO synthetase): LI0989.
Sedoheptulose 7-phosphate <=> D-glycero-beta-D-manno-Heptose 7-phosphate (R05645, EC 5.3.1.28). Catalysed by D-sedoheptulose 7-phosphate isomerase: gmhA (LI1010), LIC018, gmhA (LIA019).
D-glycero-beta-D-manno-Heptose 7-phosphate => D-glycero-beta-D-manno-Heptose 1,7-bisphosphate. ATP + D-glycero-beta-D-manno-Heptose 7-phosphate <=> ADP + D-glycero-beta-D-manno-Heptose 1,7-bisphosphate (R05646, EC 2.7.1.167). Catalysed by D-glycero-beta-D-manno-heptose-7-phosphate kinase: LI0816.
D-glycero-beta-D-manno-Heptose 1,7-bisphosphate => D-glycero-beta-D-manno-Heptose 1-phosphate. D-glycero-beta-D-manno-Heptose 1,7-bisphosphate + H2O <=> D-glycero-beta-D-manno-Heptose 1-phosphate + Orthophosphate (R05647, EC 3.1.3.82). Catalysed by D-glycero-D-manno-heptose 1,7-bisphosphate phosphatase: hisJ (LI0130).
D-glycero-beta-D-manno-Heptose 1-phosphate => ADP-D-glycero-beta-D-manno-heptose. ATP + D-glycero-beta-D-manno-Heptose 1-phosphate <=> Diphosphate + ADP-D-glycero-beta-D-manno-heptose (R05644, EC 2.7.7.70). Catalysed by D-glycero-beta-D-manno-heptose 1-phosphate adenylyltransferase: tagD (LI0019).
ADP-D-glycero-beta-D-manno-heptose <=> ADP-L-glycero-beta-D-manno-heptose (R05176, EC 5.1.3.20). Catalysed by ADP-L-glycero-D-manno-heptose 6-epimerase: LI0621.
Sedoheptulose 7-phosphate <=> D-glycero-alpha-D-manno-Heptose 7-phosphate (R09769, EC 5.3.1.28). Catalysed by D-sedoheptulose 7-phosphate isomerase: gmhA, LIC018.
D-glycero-alpha-D-manno-Heptose 7-phosphate => D-glycero-alpha-D-manno-Heptose 1,7-bisphosphate. D-glycero-alpha-D-manno-Heptose 7-phosphate + ATP <=> D-glycero-alpha-D-manno-Heptose 1,7-bisphosphate + ADP (R09770, EC 2.7.1.168). Catalysed by D-glycero-alpha-D-manno-heptose-7-phosphate kinase: mvaK1 (LIA008), mvaK1 (LIC011).
D-glycero-alpha-D-manno-Heptose 1,7-bisphosphate => D-glycero-alpha-D-manno-Heptose 1-phosphate. D-glycero-alpha-D-manno-Heptose 1,7-bisphosphate + H2O <=> D-glycero-alpha-D-manno-Heptose 1-phosphate + Orthophosphate (R09771, EC 3.1.3.83). Catalysed by D-glycero-D-manno-heptose 1,7-bisphosphate phosphatase: hisJ.
Octadecanoyl-[acyl-carrier protein] + H. pylori KDO2-lipid IVA <=> Stearoyl-KDO2-lipid IVA + Acyl-carrier protein (R12193, EC 2.3.1.-). Catalysed by Kdo2-lipid IVA lauroyltransferase/acyltransferase: htrB.
D-Arabinose 5-phosphate <=> D-Ribulose 5-phosphate (R01530, EC 5.3.1.13). Catalysed by arabinose-5-phosphate isomerase: kpsF (LI0083).
3-Deoxy-D-manno-octulosonyl-lipid IV(A) + CMP-3-deoxy-D-manno-octulosonate <=> Di[3-deoxy-D-manno-octulosonyl]-lipid IV(A) + CMP (R06285, EC 2.4.99.13). Catalysed by 3-deoxy-D-manno-octulosonic-acid transferase: kdtA.

Other genes on the map:
rfaF (LI0698): ADP-heptose:LPS heptosyltransferase II [K02843; EC 2.4.99.24]
rfaF_rfaQ (LI0092): ADP-heptose:LPS heptosyltransferase [K02849; EC 2.4.99.25]
LI0846: Lipopolysaccharide core biosynthesis protein RfaG (Glucosyltransferase I) [K02844; EC 2.4.1.-]
